Pathway: Glycine, serine and threonine metabolism - Acinetobacter baumannii TCDC-AB0715
KEGG pathway abd00260
Organism: Acinetobacter baumannii TCDC-AB0715 (Prokaryotes > Bacteria > other Gammaproteobacteria > Acinetobacter)
The steps and any description are KEGG's general ones. This genome's genes are matched to them by orthology.
Class: Metabolism > Amino acid metabolism

Serine is derived from 3-phospho-D-glycerate, an intermediate of glycolysis, and glycine is derived from serine. Threonine is an essential amino acid, which animals cannot synthesize. In bacteria and plants, threonine is derived from aspartate.

[Threonine biosynthesis, aspartate => homoserine => threonine (module M00018, complete in this genome)]
(1) L-Aspartate => 4-Phospho-L-aspartate. ATP + L-Aspartate <=> ADP + 4-Phospho-L-aspartate (R00480, EC 2.7.2.4). Catalysed by aspartate kinase: ABTW07_1340.
(2) 4-Phospho-L-aspartate => L-Aspartate 4-semialdehyde. L-Aspartate 4-semialdehyde + Orthophosphate + NADP+ <=> 4-Phospho-L-aspartate + NADPH + H+ (R02291, EC 1.2.1.11). Catalysed by aspartate-semialdehyde dehydrogenase: asd (ABTW07_0468).
(3) L-Aspartate 4-semialdehyde <=> L-Homoserine. L-Homoserine + NAD+ <=> L-Aspartate 4-semialdehyde + NADH + H+ (R01773, EC 1.1.1.3). Catalysed by homoserine dehydrogenase: ABTW07_1959, ABTW07_0292. Alternatively: L-Homoserine + NADP+ <=> L-Aspartate 4-semialdehyde + NADPH + H+ (R01775, EC 1.1.1.3). Catalysed by homoserine dehydrogenase: ABTW07_1959, ABTW07_0292.
(4) L-Homoserine => O-Phospho-L-homoserine. ATP + L-Homoserine <=> ADP + O-Phospho-L-homoserine (R01771, EC 2.7.1.39). Catalysed by phosphoserine / homoserine phosphotransferase: thrH (ABTW07_3245); homoserine kinase type II: ABTW07_3654.
(5) O-Phospho-L-homoserine => L-Threonine. O-Phospho-L-homoserine + H2O <=> L-Threonine + Orthophosphate (R01466, EC 4.2.3.1). Catalysed by threonine synthase: thrC (ABTW07_0291).

[Serine biosynthesis, glycerate-3P => serine (module M00020, complete in this genome)]
(1) 3-Phospho-D-glycerate <=> 3-Phosphonooxypyruvate. 3-Phospho-D-glycerate + NAD+ <=> 3-Phosphonooxypyruvate + NADH + H+ (R01513, EC 1.1.1.95). Catalysed by D-3-phosphoglycerate dehydrogenase / 2-oxoglutarate reductase: ABTW07_3565, ABTW07_2107.
(2) 3-Phosphonooxypyruvate <=> O-Phospho-L-serine. O-Phospho-L-serine + 2-Oxoglutarate <=> 3-Phosphonooxypyruvate + L-Glutamate (R04173, EC 2.6.1.52). Catalysed by phosphoserine aminotransferase: serC (ABTW07_3082).
(3) O-Phospho-L-serine => L-Serine. O-Phospho-L-serine + H2O <=> L-Serine + Orthophosphate (R00582, EC 3.1.3.3). Catalysed by phosphoserine phosphatase: ABTW07_3793; phosphoserine / homoserine phosphotransferase: thrH.

[Betaine biosynthesis, choline => betaine (module M00555, complete in this genome)]
(1) Choline => Betaine aldehyde. Choline + Acceptor <=> Betaine aldehyde + Reduced acceptor (R01025, EC 1.1.99.1). Catalysed by choline dehydrogenase: betA (ABTW07_1017).
(2) Betaine aldehyde => Betaine. Betaine aldehyde + NAD+ + H2O <=> Betaine + NADH + 2 H+ (R02565, EC 1.2.1.8). Catalysed by betaine-aldehyde dehydrogenase: betB (ABTW07_1018), ABTW07_1298. Alternatively: Betaine aldehyde + NADP+ + H2O <=> Betaine + NADPH + 2 H+ (R02566, EC 1.2.1.8). Catalysed by betaine-aldehyde dehydrogenase: betB, ABTW07_1298.

[Further reactions]
* L-Aspartate 4-semialdehyde => L-2,4-Diaminobutanoate. L-Glutamate + L-Aspartate 4-semialdehyde <=> 2-Oxoglutarate + L-2,4-Diaminobutanoate (R06977, EC 2.6.1.76). Catalysed by diaminobutyrate-2-oxoglutarate transaminase: ABTW07_2906.
* Glycine <=> L-Serine. 5,10-Methylenetetrahydrofolate + Glycine + H2O <=> Tetrahydrofolate + L-Serine (R00945, EC 2.1.2.1). Catalysed by glycine hydroxymethyltransferase: glyA (ABTW07_2698).
* L-Serine => Pyruvate. L-Serine <=> Pyruvate + Ammonia (R00220, EC 4.3.1.17, 4.3.1.19). Catalysed by L-serine dehydratase: ABTW07_1505; threonine dehydratase: ilvA (ABTW07_3263), ilvA (ABTW07_2239).
* Dihydrolipoylprotein => Lipoylprotein. Dihydrolipoylprotein + NAD+ <=> Lipoylprotein + NADH + H+ (R03815, EC 1.8.1.4). Catalysed by dihydrolipoyl dehydrogenase: ABTW07_3400, ABTW07_1951, ABTW07_3176.
* L-2,4-Diaminobutanoate => 1,3-Diaminopropane. L-2,4-Diaminobutanoate <=> 1,3-Diaminopropane + CO2 (R07650, EC 4.1.1.86). Catalysed by L-2,4-diaminobutyrate decarboxylase: ABTW07_2905.
* Aminoacetone => Methylglyoxal. Aminoacetone + H2O + Oxygen <=> Methylglyoxal + Ammonia + Hydrogen peroxide (R02529, EC 1.4.3.21). Catalysed by primary-amine oxidase: ABTW07_2178.
* L-Allothreonine => L-2-Amino-3-oxobutanoic acid. L-Allothreonine + NADP+ <=> L-2-Amino-3-oxobutanoic acid + NADPH + H+ (R10851, EC 1.1.1.381). Catalysed by 3-hydroxy acid dehydrogenase / malonic semialdehyde reductase: ABTW07_2964.
* L-Threonine => 2-Oxobutanoate. L-Threonine <=> 2-Oxobutanoate + Ammonia (R00996, EC 4.3.1.19). Catalysed by threonine dehydratase: ilvA.
* D-Serine <=> Pyruvate. D-Serine <=> Pyruvate + Ammonia (R00221, EC 4.3.1.18). Catalysed by D-serine dehydratase: ABTW07_1064.
* L-Serine => Phosphatidylserine. CDP-diacylglycerol + L-Serine <=> CMP + Phosphatidylserine (R01800, EC 2.7.8.8). Catalysed by CDP-diacylglycerol---serine O-phosphatidyltransferase: ABTW07_3432.
* L-Serine => L-Tryptophan. L-Serine + Indoleglycerol phosphate <=> L-Tryptophan + D-Glyceraldehyde 3-phosphate + H2O (R02722, EC 4.2.1.20). Catalysed by tryptophan synthase alpha chain: trpA (ABTW07_3337); tryptophan synthase beta chain: trpB (ABTW07_3342), ABTW07_1941.
* D-Glycerate <=> Hydroxypyruvate. D-Glycerate + NAD+ <=> Hydroxypyruvate + NADH + H+ (R01388, EC 1.1.1.81). Catalysed by glyoxylate/hydroxypyruvate/2-ketogluconate reductase: ABTW07_2641.
* D-Glycerate <=> Hydroxypyruvate. D-Glycerate + NADP+ <=> Hydroxypyruvate + NADPH + H+ (R01392, EC 1.1.1.79, 1.1.1.81). Catalysed by glyoxylate/hydroxypyruvate/2-ketogluconate reductase: ABTW07_2641.
* D-Glycerate => 2-Phospho-D-glycerate. D-Glycerate + ATP <=> 2-Phospho-D-glycerate + ADP (R08572, EC 2.7.1.165). Catalysed by glycerate 2-kinase: ABTW07_3107.
* 2-Phospho-D-glycerate <=> 3-Phospho-D-glycerate (R01518, EC 5.4.2.12). Catalysed by 2,3-bisphosphoglycerate-independent phosphoglycerate mutase: gpmI (ABTW07_0285).

[Other genes on the map]
* gcvH (ABTW07_1795): glycine cleavage system protein H [K02437]

[Compounds on the reference map, across all species]
CO2; Ammonia; Pyruvate; Glycine; Glyoxylate; L-Aspartate; L-Serine; L-Tryptophan; L-Cysteine; Tetrahydrofolate; 2-Oxobutanoate; Choline; 5,10-Methylenetetrahydrofolate; Hydroxypyruvate; L-Threonine; 3-Phospho-D-glycerate; Sarcosine; D-Glycerate; L-Homoserine; Creatine; 5-Aminolevulinate; L-Aspartate 4-semialdehyde; Methylglyoxal; Betaine aldehyde; Guanidinoacetate; 2-Phospho-D-glycerate; Betaine; D-Serine; 1,3-Diaminopropane; O-Phospho-L-serine; N,N-Dimethylglycine; O-Phospho-L-homoserine; [Protein]-S8-aminomethyldihydrolipoyllysine; Aminoacetone; Lipoylprotein; L-Cystathionine; Phosphatidylserine; Dihydrolipoylprotein; 4-Phospho-L-aspartate; (R)-1-Aminopropan-2-ol; 3-Phosphonooxypyruvate; L-2,4-Diaminobutanoate; L-2-Amino-3-oxobutanoic acid; L-Allothreonine; Ectoine; N(gamma)-Acetyldiaminobutyrate; 5-Hydroxyectoine; N(alpha)-Acetyl-L-2,4-diaminobutyrate

[Modules complete in this genome]
* Serine biosynthesis, glycerate-3P => serine (M00020)
* Threonine biosynthesis, aspartate => homoserine => threonine (M00018)
* Betaine biosynthesis, choline => betaine (M00555)

[Related pathways]
* Glycolysis / Gluconeogenesis; Citrate cycle (TCA cycle); Purine metabolism; Alanine, aspartate and glutamate metabolism; Cysteine and methionine metabolism; Valine, leucine and isoleucine biosynthesis; Lysine biosynthesis; Arginine and proline metabolism; Cyanoamino acid metabolism; D-Amino acid metabolism; Glycerophospholipid metabolism; Sphingolipid metabolism; Pyruvate metabolism; Glyoxylate and dicarboxylate metabolism; Propanoate metabolism; Methane metabolism; Porphyrin metabolism; Sulfur metabolism
